One subsystem of L_lactis_310 (DriesClose/Validation-PaRMMoSaHN), a genome-scale metabolic model of an organism or community that the file does not name: 5 reactions and 2 genes.

- NAD + L-Threonine => H+ + NADH + L-2-Amino-acetoacetate in the cytosol. L-Threonine:NAD+ oxidoreductase (EC 1.1.1.103), encoded by MAHDIM_12250. KEGG R01465; MetaNetX MNXR103402.
- H2O + O2 + Tyramine => NH3 + H2O2 + 4-Hydroxyphenylacetaldehyde in the cytosol. Tyramine:oxygen oxidoreductase(deaminating)(flavin-containing) (EC 1.4.3.4, 1.4.3.9), encoded by MAHDIM_01715. KEGG R02382; MetaNetX MNXR104996.
- H2O + O2 + Aminoacetone => NH3 + H2O2 + 2-Oxopropanal in the cytosol. Aminoacetone:oxygen oxidoreductase(deaminating)(flavin-containing) (EC 1.4.3.4, 1.4.3.9), encoded by MAHDIM_01715. KEGG R02529; MetaNetX MNXR95149.
- H2O + O2 + Phenethylamine => NH3 + H2O2 + alpha-Tolualdehyde in the cytosol. Phenethylamine:oxygen oxidoreductase (deaminating) (EC 1.4.3.4, 1.4.3.9), encoded by MAHDIM_01715. KEGG R02613; MetaNetX MNXR102461.
- H2O + O2 + Dopamine => NH3 + H2O2 + Protocatechuatealdehyde in the cytosol. 4-(2-Aminoethyl)-1,2-benzenediol:oxygen oxidoreductase(deaminating)(flavin-containing) (EC 1.4.3.4, 1.4.3.9), encoded by MAHDIM_01715. KEGG R04300; MetaNetX MNXR94989.

Subsystem: L-threonine degradation III (to methylglyoxal)